Fatty acid synthesis in an organism or community that the file does not name
Subsystem of iYO844 (felipeg210303/GEMcompare), a genome-scale metabolic model of an organism or community that the file does not name. It holds 13 reactions and 11 genes.
The model file names no subsystems; reactions are grouped by the subsystem or pathway that their identifiers have in BiGG, VMH, KEGG or MetaCyc, so a group may be only a fragment of its pathway.

reaction | equation | compartment | EC | gene rule | PMID
KAS1: b-ketoacyl synthetase (Iso-C14:0) | 14 h + ibcoa + 5 malcoa + 10 nadph => 5 co2 + 6 coa + fa1 + 4 h2o + 10 nadp | cytoplasm | 2.3.1.41 | BG12496 or BG13128 or BG11535 or BG12221 or BG13048 or BG11836 or BG13152 or BG13128 or BG11535 or BG11225 or BG13127 or BG11836 | -
KAS10: b-ketoacyl synthetase (Anteiso-C17:1) | 2mbcoa + 16 h + 6 malcoa + 11 nadph => 6 co2 + 7 coa + fa10 + 5 h2o + 11 nadp | cytoplasm | 2.3.1.41 | BG12496 or BG13128 or BG11535 or BG13048 or BG12221 or BG11836 or BG13152 or BG13128 or BG11535 or BG11225 or BG13127 or BG11836 | -
KAS11: b-ketoacyl synthetase (Iso-C17:0) | 17 h + ivcoa + 6 malcoa + 12 nadph => 6 co2 + 7 coa + fa11 + 5 h2o + 12 nadp | cytoplasm | 2.3.1.41 | BG13128 or BG13152 or BG11535 or BG11225 or BG13127 or BG11836 or BG13128 or BG12496 or BG11535 or BG13048 or BG12221 or BG11836 | -
KAS12: b-ketoacyl synthetase (Anteiso-C17:0) | 2mbcoa + 17 h + 6 malcoa + 12 nadph => 6 co2 + 7 coa + fa12 + 5 h2o + 12 nadp | cytoplasm | 2.3.1.41 | BG13128 or BG13152 or BG11535 or BG11225 or BG11836 or BG13128 or BG12496 or BG11535 or BG13048 or BG12221 or BG11836 | -
KAS13: b-ketoacyl synthetase (n-C18:0) | accoa + 23 h + 8 malcoa + 16 nadph => 8 co2 + 9 coa + 7 h2o + 16 nadp + ocdca | cytoplasm | 2.3.1.41 | BG13128 or BG12496 or BG11535 or BG12221 or BG13048 or BG11836 or BG13152 or BG13128 or BG11535 or BG11225 or BG13127 or BG11836 | -
KAS17: b-ketoacyl synthetase (n-C18:1) | accoa + 22 h + 8 malcoa + 15 nadph => 8 co2 + 9 coa + 7 h2o + 15 nadp + ocdcea | cytoplasm | - | BG13152 or BG13128 or BG11535 or BG11225 or BG13127 or BG11836 or BG12496 or BG13128 or BG11535 or BG13048 or BG12221 or BG11836 | -
KAS3: b-ketoacyl synthetase (Iso-C15:0) | 14 h + ivcoa + 5 malcoa + 10 nadph => 5 co2 + 6 coa + fa3 + 4 h2o + 10 nadp | cytoplasm | 2.3.1.41 | BG13128 or BG12496 or BG11535 or BG12221 or BG13048 or BG11836 or BG13152 or BG13128 or BG11535 or BG11225 or BG13127 or BG11836 | -
KAS4: b-ketoacyl synthetase (Anteiso-C15:0) | 2mbcoa + 14 h + 5 malcoa + 10 nadph => 5 co2 + 6 coa + fa4 + 4 h2o + 10 nadp | cytoplasm | 2.3.1.41 | BG13128 or BG12496 or BG11535 or BG13048 or BG12221 or BG11836 or BG13128 or BG13152 or BG11535 or BG11225 or BG13127 or BG11836 | -
KAS5: b-ketoacyl synthetase (Iso-C16:1) | 16 h + ibcoa + 6 malcoa + 11 nadph => 6 co2 + 7 coa + fa5 + 5 h2o + 11 nadp | cytoplasm | 2.3.1.41 | BG13128 or BG12496 or BG11535 or BG13048 or BG12221 or BG11836 or BG13152 or BG13128 or BG11535 or BG11225 or BG13127 or BG11836 | -
KAS6: b-ketoacyl synthetase (Iso-C16:0) | 17 h + ibcoa + 6 malcoa + 12 nadph => 6 co2 + 7 coa + fa6 + 5 h2o + 12 nadp | cytoplasm | 2.3.1.41 | BG12496 or BG13128 or BG11535 or BG13048 or BG12221 or BG11836 or BG13128 or BG13152 or BG11535 or BG11225 or BG13127 or BG11836 | -
KAS7: b-ketoacyl synthetase (n-C16:1) | accoa + 19 h + 7 malcoa + 13 nadph => 7 co2 + 8 coa + 6 h2o + hdcea + 13 nadp | cytoplasm | - | BG13128 or BG13152 or BG11535 or BG11225 or BG13127 or BG11836 or BG13128 or BG12496 or BG11535 or BG13048 or BG12221 or BG11836 | -
KAS9: b-ketoacyl synthetase (Iso-C17:1) | 16 h + ivcoa + 6 malcoa + 11 nadph => 6 co2 + 7 coa + fa9 + 5 h2o + 11 nadp | cytoplasm | 2.3.1.41 | BG13128 or BG13152 or BG11535 or BG11225 or BG13127 or BG11836 or BG12496 or BG13128 or BG11535 or BG13048 or BG12221 or BG11836 | -
ECOAH9: 2-Methylprop-2-enoyl-CoA (2-Methylbut-2-enoyl-CoA) | 2mb2coa + h2o <=> 3hmbcoa | cytoplasm | - | BG13457 or BG12331 | -